One subsystem of NT5048 (franciscozorrilla/melanie_screen_GEMs), a genome-scale metabolic model of an organism or community that the file does not name: 7 reactions and 10 genes.
The model file names no subsystems; reactions are grouped by the subsystem or pathway that their identifiers have in BiGG, VMH, KEGG or MetaCyc, so a group may be only a fragment of its pathway.

- Dihydroxyacetone phosphate -> Methylglyoxal + Phosphate in the cytosol. Methylglyoxal synthase (EC 4.2.3.3), encoded by NZ_CP070062_1_2527 or NZ_CP070062_1_412 (can also be spontaneous).
- H+ + Methylglyoxal + NADPH -> Acetol + NADP+ in the cytosol. Aldose reductase (methylglyoxal) (EC 1.1.1.-), encoded by NZ_CP070062_1_1000 or NZ_CP070062_1_1636 or NZ_CP070062_1_2936.
- H+ + Methylglyoxal + NADH -> D-Lactaldehyde + NAD+ in the cytosol. D-Lactaldehyde:NAD+ 1-oxidoreductase (EC 1.1.1.79), encoded by NZ_CP070062_1_1510.
- H+ + D-Lactaldehyde + NADH <-> (R)-Propane-1,2-diol + NAD+ in the cytosol. Lacaldehyde reductase (R-propane-1,2-diol forming) (EC 1.1.1.77), encoded by NZ_CP070062_1_929.
- H+ + Methylglyoxal + NADPH -> L-Lactaldehyde + NADP+ in the cytosol. L-Lactaldehyde:NADP+ 1-oxidoreductase (EC 1.2.1.49), no gene assigned.
- Reduced glutathione + Methylglyoxal -> (R)-S-Lactoylglutathione in the cytosol. Lactoylglutathione lyase (EC 4.4.1.5), encoded by NZ_CP070062_1_39 or NZ_CP070062_1_668.
- H2O + (R)-S-Lactoylglutathione -> Reduced glutathione + H+ + D-Lactate in the cytosol. Hydroxyacylglutathione hydrolase (EC 3.1.2.6), encoded by NZ_CP070062_1_2984.

Subsystem: Methylglyoxal Metabolism